One subsystem of 1_base (AuReMe/MeneVal), a genome-scale metabolic model of an organism or community that the file does not name: 4 reactions and 4 genes.

reaction | equation | compartment | EC | gene rule | PMID
4-hydroxybenzoate decaprenyltransferase | all-trans-decaprenyl diphosphate + 4-Hydroxybenzoate => 4-hydroxy-3-decaprenylbenzoate + diphosphate | cytosol | - | c5010 | -
RXN-9231 | H+ + 4-hydroxy-3-decaprenylbenzoate => 2-decaprenylphenol + CO2 | cytosol | - | c4790 | -
RXN-9232 | 2-decaprenylphenol + dioxygen + NADPH + H+ => 3-(all-trans-decaprenyl)benzene-1,2-diol + H2O + NADP+ | cytosol | - | c4784 | -
3-demethylubiquinone-9 3-methyltransferase | S-adenosyl-L-methionine + 3-demethylubiquinol-10 => H+ + ubiquinol-10 + S-adenosyl-L-homocysteine | cytosol | - | c2774 | -

Subsystem: ubiquinol-10 biosynthesis (prokaryotic)